One subsystem of Path2Models BMID000000141911, a genome-scale metabolic model of Acidianus hospitalis (strain W1): 2 reactions and 4 genes.
The model assigns no subsystems; reactions are grouped by the KEGG pathway of their KEGG reaction, so a group may be only a fragment of its pathway. Arrows are two-way because the pipeline did not curate directions.

1. Pyridoxal 5-phosphate synthase, EC 4.3.3.6
   H(+) + pyridoxal 5'-phosphate + 3 H2O + L-glutamate + phosphate <-> D-ribulose 5-phosphate(2-) + L-glutamine zwitterion + D-glyceraldehyde 3-phosphate  (intracellular)
   Genes: pdxT [Ahos_1169] or pdxS [Ahos_1170]

2. O-Phospho-4-hydroxy-L-threonine phospho-lyase (adding water), EC 4.2.3.1
   H2O + 4-(phosphonooxy)-L-threonine <-> 4-hydroxy-L-threonine + phosphate  (intracellular)
   Genes: thrC [Ahos_1362] or AHOS_RS07595 [Ahos_1466]

Genes: pdxT, pdxS, thrC, AHOS_RS07595

Subsystem: Vitamin B6 metabolism